Generated by homology with MetaCyc database (JunGeng/Microbiota-D3), a genome-scale metabolic model of Bacteroides xylanisolvens: subsystems with one or two reactions (part 5 of 5)

1. 3-fumarylpyruvate hydrolase, EC 3.7.1.20
   3-fumarylpyruvate + H2O -> fumarate + H+ + pyruvate  (system)
   Genes: INE92_RS23730
   Evidence: PMID 2256782
Subsystem: 5-nitroanthranilate degradation

1. 3-fumarylpyruvate hydrolase, EC 3.7.1.20
   3-fumarylpyruvate + H2O -> fumarate + H+ + pyruvate  (system)
   Genes: INE92_RS23730
   Evidence: PMID 2256782
Subsystem: gentisate degradation I

1. 1-carboxy-3-chloro-3-chlorobenzoate-cis-4,5-diol dehydrogenase
   5-chlorobenzoate-cis-3,4-diol + NAD+ -> 5-chloroprotocatechuate + NADH + H+  (system)
   Genes: WP_004314960.1
   Evidence: PMID 9322760
Subsystem: 3-chlorobenzoate degradation II (via protocatechuate)

1. poly(glucosyl N-acetylgalactosamine 1-phosphate) N-acetylgalactosamine 1-phosphate transferase
   UDP-N-acetyl-alpha-D-galactosamine + Glc-GalNAc-P-Gro-P-ManNAc-GlcNAc-PP-undecaprenol -> GalNAc-P-Glc-GalNAc-P-Gro-P-ManNAc-GlcNAc-PP-undecaprenol + H+ + UMP  (system)
   Genes: WP_004313218.1
   Evidence: PMID 16943191
2. poly(glucosyl N-acetylgalactosamine 1-phosphate) N-acetylgalactosamine 1-phosphate primase
   UDP-N-acetyl-alpha-D-galactosamine + Gro-P-ManNAc-GlcNAc-PP-undecaprenol -> GalNAc-P-Gro-P-ManNAc-GlcNAc-PP-undecaprenol + H+ + UMP  (system)
   Genes: WP_004313218.1
   Evidence: PMID 16943191
Subsystem: poly(3-O-beta-D-glucopyranosyl-N-acetylgalactosamine 1-phosphate) wall teichoic acid biosynthesis

1. L-ribulose-5-phosphate 4-epimerase, EC 5.1.3.4
   L-ribulose 5-phosphate <-> D-xylulose 5-phosphate  (system)
   Genes: WP_004309172.1
Subsystem: L-ascorbate degradation I (bacterial, anaerobic)

1. L-ribulose-5-phosphate 4-epimerase, EC 5.1.3.4
   L-ribulose 5-phosphate <-> D-xylulose 5-phosphate  (system)
   Genes: WP_004309172.1
Subsystem: L-ascorbate degradation II (bacterial, aerobic)

1. L-ribulose-5-phosphate 4-epimerase, EC 5.1.3.4
   L-ribulose 5-phosphate <-> D-xylulose 5-phosphate  (system)
   Genes: WP_004309172.1
2. L-lyxose isomerase
   beta-L-lyxopyranose <-> L-xylulose  (system)
   Genes: WP_008018351.1
Subsystem: L-lyxose degradation

1. ribokinase, EC 2.7.1.15
   ATP + D-Ribose -> ADP + ribose-5-phosphate + H+  (system)
   Genes: WP_138301473.1
Subsystem: ribose phosphorylation

1. riboflavin kinase, EC 2.7.1.26
   ATP + riboflavin -> ADP + FMN + H+  (system)
   Genes: INE92_RS15880
Subsystem: 5,6-dimethylbenzimidazole biosynthesis I (aerobic)

1. riboflavin kinase, EC 2.7.1.26
   ATP + riboflavin -> ADP + FMN + H+  (system)
   Genes: INE92_RS15880
Subsystem: roseoflavin biosynthesis

1. desmethyl-4-deoxygadusol methyltransferase
   (S)-demethyl-4-deoxygadusol + S-Adenosyl-L-methionine -> S-adenosyl-L-homocysteine + (S)-4-deoxygadusol + H+  (system)
   Genes: WP_004311173.1
   Evidence: PMID 20813918
2. desmethyl-4-deoxygadusol methyltransferase
   (R)-demethyl-4-deoxygadusol + S-Adenosyl-L-methionine -> S-adenosyl-L-homocysteine + (R)-4-deoxygadusol + H+  (system)
   Genes: WP_004311173.1
   Evidence: PMID 20813918
Subsystem: shinorine biosynthesis

1. D-xylulokinase;xylulose kinase;D-xyulokinase;D-xylulose kinase, EC 2.7.1.17
   ATP + D-xylulose -> ADP + H+ + D-xylulose 5-phosphate  (system)
   Genes: WP_141409301.1
Subsystem: D-arabitol degradation

1. D-xylose isomerase, EC 5.3.1.5
   Xylose <-> D-xylulose  (system)
   Genes: xylA
2. D-xylulokinase;xylulose kinase;D-xyulokinase;D-xylulose kinase, EC 2.7.1.17
   ATP + D-xylulose -> ADP + H+ + D-xylulose 5-phosphate  (system)
   Genes: WP_141409301.1
Subsystem: D-xylose degradation I

1. xanthosine phosphorylase;purine nucleoside phosphorylase, EC 2.4.2.1
   phosphate + xanthosine -> alpha-D-ribose-1-phosphate + xanthine  (system)
   Genes: WP_004316831.1
   Evidence: PMID 11337031, 12180982
Subsystem: xanthine and xanthosine salvage

1. uridine phosphorylase, EC 2.4.2.2, 2.4.2.3
   phosphate + uridine <-> alpha-D-ribose-1-phosphate + uracil  (system)
   Genes: WP_004302019.1
Subsystem: pyrimidine ribonucleosides degradation

1. UDP-glucose 6-dehydrogenase;UDP-glucose dehydrogenase, EC 1.1.1.22
   UDP-alpha-D-glucose + 2 NAD+ + H2O -> 2 NADH + 3 H+ + UDP-alpha-D-glucuronate  (system)
   Genes: WP_004315344.1 or WP_008022530.1 or WP_074558351.1
Subsystem: UDP-alpha-D-glucuronate biosynthesis (from UDP-glucose)

1. UDP-glucose 4-epimerase;UDP-galactose 4-epimerase;UDP-D-glucose/UDP-D-galactose 4-epimerase;UDP-glucose-4-epimerase, EC 5.1.3.2
   UDP-alpha-D-glucose <-> UDP-alpha-D-galactose  (system)
   Genes: WP_009039487.1
Subsystem: UDP-alpha-D-galactose biosynthesis

1. UDP-glucose 4-epimerase;UDP-galactose 4-epimerase;UDP-D-glucose/UDP-D-galactose 4-epimerase;UDP-glucose-4-epimerase, EC 5.1.3.2
   UDP-alpha-D-glucose <-> UDP-alpha-D-galactose  (system)
   Genes: WP_009039487.1
Subsystem: colanic acid building blocks biosynthesis

1. UDP-N-acetylglucosamine C4-epimerase;UDP-N-acetylgalactosamine 4-epimerase;UDP-N-acetylglucosamine 4-epimerase;UDP-N-acetylglucosamine 4'-epimerase;UDP-N-acetyl-glucosamine 4-epimerase, EC 5.1.3.7
   UDP-N-acetyl-alpha-D-glucosamine <-> UDP-N-acetyl-alpha-D-galactosamine  (system)
   Genes: WP_009039487.1
Subsystem: UDP-N-acetyl-D-galactosamine biosynthesis I

1. UDP-glucuronate decarboxylase;UDP-D-xylose synthase;UDP-xylose synthase, EC 4.1.1.35
   H+ + UDP-alpha-D-glucuronate -> CO2 + UDP-alpha-D-xylose  (system)
   Genes: INE92_RS05170
Subsystem: UDP-alpha-D-xylose biosynthesis

1. isopropanol dehydrogenase;propan-2-ol dehydrogenase
   propan-2-ol + NAD+ <-> acetone + NADH + H+  (system)
   Genes: WP_141409625.1
Subsystem: propane degradation I

1. isopropanol dehydrogenase;propan-2-ol dehydrogenase
   propan-2-ol + NAD+ <-> acetone + NADH + H+  (system)
   Genes: WP_141409625.1
Subsystem: propane degradation II

1. (R)-2-methylmalate hydro-lyase (2-methylmaleate-forming), EC 4.2.1.35
   (R)-citramalate <-> citraconate + H2O  (system)
   Genes: leuD
Subsystem: 2,5-xylenol and 3,5-xylenol degradation

1. quinolinate phosphoribosyl transferase (decarboxylating);quinolinate phosphoribosyltransferase (decarboxylating);nicotinate-nucleotide pyrophosphorylase, EC 2.4.2.19
   2 H+ + 5-phospho-alpha-D-ribose 1-diphosphate + quinolinate -> CO2 + beta-nicotinate D-ribonucleotide + diphosphate  (system)
   Genes: WP_004314515.1
Subsystem: NAD biosynthesis from 2-amino-3-carboxymuconate semialdehyde

1. quercetin 2,3-dioxygenase, EC 1.13.11.24
   quercetin + oxygen -> 2-protocatechuoylphloroglucinolcarboxylate + carbon monoxide  (system)
   Genes: INE92_RS10875
Subsystem: rutin degradation

1. pyruvate formate-lyase;pyruvate formate lyase, EC 2.3.1.54
   acetyl-CoA + formate <-> CoA + pyruvate  (system)
   Genes: WP_141409059.1
Subsystem: pyruvate fermentation to ethanol I

1. triose phosphate isomerase;D-glyceraldehyde-3-phosphate aldose-ketose-isomerase;triosephosphate isomerase;triose-phosphate isomerase, EC 5.3.1.1
   D-glyceraldehyde 3-phosphate <-> glycerone phosphate  (system)
   Genes: tpiA
Subsystem: sucrose degradation V (sucrose alpha-glucosidase)

1. pyruvate carboxylase, EC 6.4.1.1
   ATP + hydrogencarbonate + pyruvate -> ADP + oxaloacetate + H+ + phosphate  (system)
   Genes: WP_004314195.1 or WP_008641295.1 or WP_008643568.1 or WP_117809049.1
Subsystem: Methanobacterium thermoautotrophicum biosynthetic metabolism

1. pyrroline-5-carboxylate reductase;PCA reductase, EC 1.5.1.2
   (S)-1-pyrroline-5-carboxylate + NADH-P-OR-NOP + 2 H+ -> NAD(P)+ + L-proline  (system)
   Genes: proC
Subsystem: L-arginine degradation VI (arginase 2 pathway)

1. pyrroline-5-carboxylate reductase;PCA reductase, EC 1.5.1.2
   (S)-1-pyrroline-5-carboxylate + NADH-P-OR-NOP + 2 H+ -> NAD(P)+ + L-proline  (system)
   Genes: proC
Subsystem: L-ornithine degradation II (Stickland reaction)

1. pyrroline-5-carboxylate reductase;PCA reductase, EC 1.5.1.2
   (S)-1-pyrroline-5-carboxylate + NADH-P-OR-NOP + 2 H+ -> NAD(P)+ + L-proline  (system)
   Genes: proC
Subsystem: L-proline biosynthesis II (from arginine)

1. trehalose-6-phosphate phosphatase, EC 3.1.3.12
   alpha,alpha-trehalose 6-phosphate + H2O -> phosphate + alpha,alpha-trehalose  (system)
   Genes: WP_049703537.1
2. phosphoglucomutase;alpha-phosphoglucomutase, EC 5.4.2.2
   alpha-D-glucopyranose 1-phosphate <-> D-glucose-6-phosphate  (system)
   Genes: INE92_RS10735
Subsystem: glycogen biosynthesis III (from alpha-maltose 1-phosphate)

1. trehalose-6-phosphate synthase;UDP-glucose:D-glucose-6-phosphate 1-alpha-D-glucosyltransferase, EC 2.4.1.15
   UDP-alpha-D-glucose + D-glucose-6-phosphate -> H+ + alpha,alpha-trehalose 6-phosphate + UDP  (system)
   Genes: WP_049703537.1
2. trehalose-6-phosphate phosphatase, EC 3.1.3.12
   alpha,alpha-trehalose 6-phosphate + H2O -> phosphate + alpha,alpha-trehalose  (system)
   Genes: WP_049703537.1
Subsystem: trehalose biosynthesis I

1. trehalose-6-phosphate phosphatase, EC 3.1.3.12
   alpha,alpha-trehalose 6-phosphate + H2O -> phosphate + alpha,alpha-trehalose  (system)
   Genes: WP_049703537.1
Subsystem: trehalose biosynthesis II

1. trehalose-6-phosphate phosphatase, EC 3.1.3.12
   alpha,alpha-trehalose 6-phosphate + H2O -> phosphate + alpha,alpha-trehalose  (system)
   Genes: WP_049703537.1
Subsystem: trehalose biosynthesis III

1. phosphomethylpyrimidine synthase, EC 4.1.99.17
   5-amino-1-(5-phospho-beta-D-ribosyl)imidazole + S-Adenosyl-L-methionine -> 4-amino-2-methyl-5-(phosphooxymethyl)pyrimidine + carbon monoxide + 5'-deoxyadenosine + formate + L-methionine + 3 H+  (system)
   Genes: thiC
Subsystem: 4-amino-2-methyl-5-diphosphomethylpyrimidine biosynthesis

1. solanesyl diphosphate synthase, EC 2.5.1.84
   7 isopentenyl diphosphate + geranyl diphosphate -> all-trans-nonaprenyl diphosphate + 7 diphosphate  (system)
   Genes: WP_008641604.1
Subsystem: nonaprenyl diphosphate biosynthesis I

1. phosphoserine transaminase;phosphoserine aminotransferase;3-phosphoserine aminotransferase, EC 2.6.1.52
   2-oxoglutarate + 3-phospho-L-serine <-> 3-phosphooxypyruvate + L-glutamate  (system)
   Genes: serC
2. D-3-phosphoglycerate dehydrogenase, EC 1.1.1.95
   3-phospho-D-glycerate + NAD+ <-> 3-phosphooxypyruvate + NADH + H+  (system)
   Genes: WP_015531234.1
Subsystem: L-cysteine biosynthesis IX (Trichomonas vaginalis)

1. ribose-phosphate pyrophosphokinase;ribose-phosphate diphosphokinase, EC 2.7.6.1
   ATP + ribose-5-phosphate <-> AMP + H+ + 5-phospho-alpha-D-ribose 1-diphosphate  (system)
   Genes: WP_117811753.1
Subsystem: PRPP biosynthesis

1. amidophosphoribosyltransferase;phosphoribosylpyrophosphate amidotransferase, EC 2.4.2.14
   5-phospho-beta-D-ribosylamine + L-glutamate + diphosphate <-> L-glutamine + 5-phospho-alpha-D-ribose 1-diphosphate + H2O  (system)
   Genes: INE92_RS01090
2. pyridoxine 5'-phosphate oxidase II;pyridoxine-5'-phosphate oxidase, EC 1.4.3.5
   oxygen + pyridoxine 5'-phosphate -> hydrogen peroxide + pyridoxal 5'-phosphate  (system)
   Genes: WP_074705496.1
Subsystem: 4-amino-2-methyl-5-diphosphomethylpyrimidine biosynthesis (yeast)

1. protoporphyrin ferrochelatase;deferrochelatase, EC 4.99.1.1
   ferroheme b + 2 H+ <-> Fe2+ + protoporphyrin IX  (system)
   Genes: WP_087318372.1
Subsystem: heme b biosynthesis I (aerobic)

1. protoporphyrin ferrochelatase;deferrochelatase, EC 4.99.1.1
   ferroheme b + 2 H+ <-> Fe2+ + protoporphyrin IX  (system)
   Genes: WP_087318372.1
Subsystem: superpathway of heme b biosynthesis from uroporphyrinogen-III

1. threonine synthase, EC 4.2.3.1
   O-phospho-L-homoserine + H2O -> phosphate + L-threonine  (system)
   Genes: WP_141408451.1
Subsystem: L-threonine biosynthesis

1. TMP diphosphorylase;thiamine-phosphate diphosphorylase;thiamine monophosphate pyrophosphorylase;thiamine phosphate synthase, EC 2.5.1.3
   4-amino-2-methyl-5-(diphosphooxymethyl)pyrimidine + H+ + 4-methyl-5-(2-phosphooxyethyl)thiazole -> diphosphate + thiamine phosphate  (system)
   Genes: WP_008776653.1
Subsystem: thiamine diphosphate biosynthesis IV (eukaryotes)

1. TMP diphosphorylase;thiamine-phosphate diphosphorylase;thiamine monophosphate pyrophosphorylase;thiamine phosphate synthase, EC 2.5.1.3
   4-amino-2-methyl-5-(diphosphooxymethyl)pyrimidine + H+ + 4-methyl-5-(2-phosphooxyethyl)thiazole -> diphosphate + thiamine phosphate  (system)
   Genes: WP_008776653.1
Subsystem: thiamine formation from pyrithiamine and oxythiamine (yeast)

1. TMP diphosphorylase;thiamine-phosphate diphosphorylase;thiamine monophosphate pyrophosphorylase;thiamine phosphate synthase, EC 2.5.1.3
   4-amino-2-methyl-5-(diphosphooxymethyl)pyrimidine + H+ + 4-methyl-5-(2-phosphooxyethyl)thiazole -> diphosphate + thiamine phosphate  (system)
   Genes: WP_008776653.1
2. thiamine-monophosphate kinase;thiamine monophosphate kinase, EC 2.7.4.16
   ATP + thiamine phosphate -> ADP + thiamine diphosphate  (system)
   Genes: thiL
Subsystem: thiamine salvage II

1. TMP diphosphorylase;thiamine-phosphate diphosphorylase;thiamine monophosphate pyrophosphorylase;thiamine phosphate synthase, EC 2.5.1.3
   4-amino-2-methyl-5-(diphosphooxymethyl)pyrimidine + H+ + 4-methyl-5-(2-phosphooxyethyl)thiazole -> diphosphate + thiamine phosphate  (system)
   Genes: WP_008776653.1
Subsystem: thiamine salvage IV (yeast)

1. thiamine-monophosphate kinase;thiamine monophosphate kinase, EC 2.7.4.16
   ATP + thiamine phosphate -> ADP + thiamine diphosphate  (system)
   Genes: thiL
Subsystem: thiamine diphosphate biosynthesis I (E. coli)

1. thiamine-monophosphate kinase;thiamine monophosphate kinase, EC 2.7.4.16
   ATP + thiamine phosphate -> ADP + thiamine diphosphate  (system)
   Genes: thiL
Subsystem: thiamine salvage I

1. O-methyl-4-O-[alpha-L-rhamnopyranosyl-(1rarr3)-2-O-methyl-alpha-L-rhamnopyranosyl]-hydroxybenzoate fucosyltransferase
   GDP-beta-L-fucose + O-methyl-4-O-[alpha-L-rhamnopyranosyl-(1rarr3)-2-O-methyl-alpha-L-rhamnopyranosyl]-hydroxybenzoate -> O-methyl-4-O-[alpha-L-fucopyranosyl-(1rarr3)-alpha-L-rhamnopyranosyl-(1rarr3)-2-O-methyl-alpha-L-rhamnopyranosyl]-hydroxybenzoate + GDP + H+  (system)
   Genes: INE92_RS17910
Subsystem: p-HBAD biosynthesis

1. pyridoxine 5'-phosphate oxidase II;pyridoxine-5'-phosphate oxidase, EC 1.4.3.5
   oxygen + pyridoxine 5'-phosphate -> hydrogen peroxide + pyridoxal 5'-phosphate  (system)
   Genes: WP_074705496.1
2. pyridoxamine 5'-phosphate oxidase;pyridoxine-5'-phosphate oxidase;pyridoxiamine 5'- phosphate oxidase, EC 1.4.3.5
   oxygen + pyridoxamine 5'-phosphate + H2O -> ammonium + hydrogen peroxide + pyridoxal 5'-phosphate  (system)
   Genes: WP_074705496.1
Subsystem: pyridoxal 5'-phosphate salvage I

1. pyridoxine 5'-phosphate oxidase II;pyridoxine-5'-phosphate oxidase, EC 1.4.3.5
   oxygen + pyridoxine 5'-phosphate -> hydrogen peroxide + pyridoxal 5'-phosphate  (system)
   Genes: WP_074705496.1
2. pyridoxamine 5'-phosphate oxidase;pyridoxine-5'-phosphate oxidase;pyridoxiamine 5'- phosphate oxidase, EC 1.4.3.5
   oxygen + pyridoxamine 5'-phosphate + H2O -> ammonium + hydrogen peroxide + pyridoxal 5'-phosphate  (system)
   Genes: WP_074705496.1
Subsystem: pyridoxal 5'-phosphate salvage II (plants)

1. [alpha-L-rhamnopyranosyl-(1rarr3)-2-O-methyl-alpha-L-rhamnopyranosyl] dimycocerosyl phenol-phthiocerol fucosyltransferase
   GDP-beta-L-fucose + CPD-18681 -> CPD-18682 + GDP + H+  (system)
   Genes: INE92_RS17910
Subsystem: dimycocerosyl triglycosyl phenolphthiocerol biosynthesis

1. 6-phosphotagatose kinase;D-tagatose-6-phosphate kinase, EC 2.7.1.144
   ATP + D-tagatofuranose 6-phosphate -> ADP + H+ + D-tagatofuranose 1,6-bisphosphate  (system)
   Genes: INE92_RS20730
2. tagatose-1,6-bisphosphate aldolase;D-tagatose-1,6-bisphosphate aldolase;D-tagatose-1,6-diphosphate aldolase, EC 4.1.2.40
   D-tagatofuranose 1,6-bisphosphate -> glycerone phosphate + D-glyceraldehyde 3-phosphate  (system)
   Genes: WP_008644872.1
Subsystem: D-galactosamine and N-acetyl-D-galactosamine degradation

1. 6-phosphotagatose kinase;D-tagatose-6-phosphate kinase, EC 2.7.1.144
   ATP + D-tagatofuranose 6-phosphate -> ADP + H+ + D-tagatofuranose 1,6-bisphosphate  (system)
   Genes: INE92_RS20730
2. tagatose-1,6-bisphosphate aldolase;D-tagatose-1,6-bisphosphate aldolase;D-tagatose-1,6-diphosphate aldolase, EC 4.1.2.40
   D-tagatofuranose 1,6-bisphosphate -> glycerone phosphate + D-glyceraldehyde 3-phosphate  (system)
   Genes: WP_008644872.1
Subsystem: N-acetyl-D-galactosamine degradation

1. 6-phosphotagatose kinase;D-tagatose-6-phosphate kinase, EC 2.7.1.144
   ATP + D-tagatofuranose 6-phosphate -> ADP + H+ + D-tagatofuranose 1,6-bisphosphate  (system)
   Genes: INE92_RS20730
2. tagatose-1,6-bisphosphate aldolase;D-tagatose-1,6-bisphosphate aldolase;D-tagatose-1,6-diphosphate aldolase, EC 4.1.2.40
   D-tagatofuranose 1,6-bisphosphate -> glycerone phosphate + D-glyceraldehyde 3-phosphate  (system)
   Genes: WP_008644872.1
Subsystem: galactitol degradation

1. 6-phosphotagatose kinase;D-tagatose-6-phosphate kinase, EC 2.7.1.144
   ATP + D-tagatofuranose 6-phosphate -> ADP + H+ + D-tagatofuranose 1,6-bisphosphate  (system)
   Genes: INE92_RS20730
2. tagatose-1,6-bisphosphate aldolase;D-tagatose-1,6-bisphosphate aldolase;D-tagatose-1,6-diphosphate aldolase, EC 4.1.2.40
   D-tagatofuranose 1,6-bisphosphate -> glycerone phosphate + D-glyceraldehyde 3-phosphate  (system)
   Genes: WP_008644872.1
Subsystem: lactose and galactose degradation I

1. superoxide dismutase, EC 1.15.1.1
   2 H+ + 2 superoxide -> hydrogen peroxide + oxygen  (system)
   Genes: WP_004295710.1
Subsystem: ethylene biosynthesis III (microbes)

1. superoxide dismutase, EC 1.15.1.1
   2 H+ + 2 superoxide -> hydrogen peroxide + oxygen  (system)
   Genes: WP_004295710.1
Subsystem: reactive oxygen species degradation

1. superoxide dismutase, EC 1.15.1.1
   2 H+ + 2 superoxide -> hydrogen peroxide + oxygen  (system)
   Genes: WP_004295710.1
Subsystem: superoxide radicals degradation

1. phosphoglucomutase;alpha-phosphoglucomutase, EC 5.4.2.2
   alpha-D-glucopyranose 1-phosphate <-> D-glucose-6-phosphate  (system)
   Genes: INE92_RS10735
Subsystem: UDP-alpha-D-glucose biosynthesis I

1. phosphoglucomutase;alpha-phosphoglucomutase, EC 5.4.2.2
   alpha-D-glucopyranose 1-phosphate <-> D-glucose-6-phosphate  (system)
   Genes: INE92_RS10735
2. phosphohexose isomerase;phosphoglucose isomerase;glucose-6-phosphate isomerase;Glucose-6-phosphate isomerase;glucose 6-phosphate isomerase, EC 5.3.1.9
   D-glucose-6-phosphate <-> beta-D-fructofuranose 6-phosphate  (system)
   Genes: WP_004299377.1
Subsystem: chitin biosynthesis

1. phosphoglucomutase;alpha-phosphoglucomutase, EC 5.4.2.2
   alpha-D-glucopyranose 1-phosphate <-> D-glucose-6-phosphate  (system)
   Genes: INE92_RS10735
Subsystem: glycogen biosynthesis I (from ADP-D-Glucose)

1. phosphoglucomutase;alpha-phosphoglucomutase, EC 5.4.2.2
   alpha-D-glucopyranose 1-phosphate <-> D-glucose-6-phosphate  (system)
   Genes: INE92_RS10735
Subsystem: glycogen degradation II

1. phosphoglucomutase;alpha-phosphoglucomutase, EC 5.4.2.2
   alpha-D-glucopyranose 1-phosphate <-> D-glucose-6-phosphate  (system)
   Genes: INE92_RS10735
2. phosphohexose isomerase;phosphoglucose isomerase;glucose-6-phosphate isomerase;Glucose-6-phosphate isomerase;glucose 6-phosphate isomerase, EC 5.3.1.9
   D-glucose-6-phosphate <-> beta-D-fructofuranose 6-phosphate  (system)
   Genes: WP_004299377.1
Subsystem: starch biosynthesis

1. phosphoglucomutase;alpha-phosphoglucomutase, EC 5.4.2.2
   alpha-D-glucopyranose 1-phosphate <-> D-glucose-6-phosphate  (system)
   Genes: INE92_RS10735
Subsystem: starch degradation III

1. phosphoglucomutase;alpha-phosphoglucomutase, EC 5.4.2.2
   alpha-D-glucopyranose 1-phosphate <-> D-glucose-6-phosphate  (system)
   Genes: INE92_RS10735
Subsystem: starch degradation V

1. phosphoglucomutase;alpha-phosphoglucomutase, EC 5.4.2.2
   alpha-D-glucopyranose 1-phosphate <-> D-glucose-6-phosphate  (system)
   Genes: INE92_RS10735
Subsystem: streptomycin biosynthesis

1. phosphoglucomutase;alpha-phosphoglucomutase, EC 5.4.2.2
   alpha-D-glucopyranose 1-phosphate <-> D-glucose-6-phosphate  (system)
   Genes: INE92_RS10735
2. phosphohexose isomerase;phosphoglucose isomerase;glucose-6-phosphate isomerase;Glucose-6-phosphate isomerase;glucose 6-phosphate isomerase, EC 5.3.1.9
   D-glucose-6-phosphate <-> beta-D-fructofuranose 6-phosphate  (system)
   Genes: WP_004299377.1
Subsystem: sucrose degradation II (sucrose synthase)

1. phosphoglucomutase;alpha-phosphoglucomutase, EC 5.4.2.2
   alpha-D-glucopyranose 1-phosphate <-> D-glucose-6-phosphate  (system)
   Genes: INE92_RS10735
2. phosphohexose isomerase;phosphoglucose isomerase;glucose-6-phosphate isomerase;Glucose-6-phosphate isomerase;glucose 6-phosphate isomerase, EC 5.3.1.9
   D-glucose-6-phosphate <-> beta-D-fructofuranose 6-phosphate  (system)
   Genes: WP_004299377.1
Subsystem: sucrose degradation IV (sucrose phosphorylase)

1. sulfate adenylyltransferase;ATP sulfurylase, EC 2.7.7.4
   ATP + H+ + sulfate <-> adenosine 5'-phosphosulfate + diphosphate  (system)
   Genes: WP_004297523.1 or tuf or WP_141409146.1
Subsystem: assimilatory sulfate reduction II

1. sulfate adenylyltransferase;ATP sulfurylase, EC 2.7.7.4
   ATP + H+ + sulfate <-> adenosine 5'-phosphosulfate + diphosphate  (system)
   Genes: WP_004297523.1 or tuf or WP_141409146.1
Subsystem: assimilatory sulfate reduction III

1. sulfate adenylyltransferase;ATP sulfurylase, EC 2.7.7.4
   ATP + H+ + sulfate <-> adenosine 5'-phosphosulfate + diphosphate  (system)
   Genes: WP_004297523.1 or tuf or WP_141409146.1
Subsystem: dissimilatory sulfate reduction I (to hydrogen sufide))

1. sulfate adenylyltransferase;ATP sulfurylase, EC 2.7.7.4
   ATP + H+ + sulfate <-> adenosine 5'-phosphosulfate + diphosphate  (system)
   Genes: WP_004297523.1 or tuf or WP_141409146.1
Subsystem: dissimilatory sulfate reduction II (to thiosulfate)

1. sulfate adenylyltransferase;ATP sulfurylase, EC 2.7.7.4
   ATP + H+ + sulfate <-> adenosine 5'-phosphosulfate + diphosphate  (system)
   Genes: WP_004297523.1 or tuf or WP_141409146.1
Subsystem: sulfite oxidation III

1. phosphoenolpyruvate phosphomutase;phosphoenolpyruvate mutase, EC 5.4.2.9
   phosphoenolpyruvate + H+ <-> 3-phosphonopyruvate  (system)
   Genes: WP_087318429.1
Subsystem: FR-900098 and FR-33289 antibiotics biosynthesis

1. phospho-N-acetylmuramoyl-pentapeptide-transferase, EC 2.7.8.13
   UDP-N-acetyl-alpha-D-muramoyl-L-alanyl-gamma-D-glutamyl-meso-2,6-diaminopimeloyl-D-alanyl-D-alanine + di-trans,octa-cis-undecaprenyl phosphate -> undecaprenyldiphospho-N-acetylmuramoyl-L-alanyl-gamma-D-glutamyl-meso-2,6-diaminopimeloyl-D-alanyl-D-alanine + UMP  (system)
   Genes: WP_141408746.1
2. N-acetylglucosaminyl transferase, EC 2.4.1.227
   undecaprenyldiphospho-N-acetylmuramoyl-L-alanyl-gamma-D-glutamyl-meso-2,6-diaminopimeloyl-D-alanyl-D-alanine + UDP-N-acetyl-alpha-D-glucosamine <-> ditrans,octacis-undecaprenyldiphospho-[(N-acetyl-beta-D-glucosaminyl)-(1,4)-]-N-acetyl-alpha-D-muramoyl-L-alanyl-gamma-D-glutamyl-meso-2,6-diaminopimeloyl-D-alanyl-D-alanine + H+ + UDP  (system)
   Genes: WP_032812022.1
Subsystem: peptidoglycan biosynthesis I (meso-diaminopimelate containing)

1. phosphate acetyltransferase;phosphotransacetylase, EC 2.3.1.8
   acetyl-CoA + phosphate <-> acetyl phosphate + CoA  (system)
   Genes: WP_008024419.1
Subsystem: sulfoacetaldehyde degradation I

1. phosphate acetyltransferase;phosphotransacetylase, EC 2.3.1.8
   acetyl-CoA + phosphate <-> acetyl phosphate + CoA  (system)
   Genes: WP_008024419.1
Subsystem: sulfolactate degradation II

1. phosphohexose isomerase;phosphoglucose isomerase;glucose-6-phosphate isomerase;Glucose-6-phosphate isomerase;glucose 6-phosphate isomerase, EC 5.3.1.9
   D-glucose-6-phosphate <-> beta-D-fructofuranose 6-phosphate  (system)
   Genes: WP_004299377.1
2. phosphomannose isomerase;mannose-6-phosphate isomerase, EC 5.3.1.8
   D-mannose-6-phosphate <-> beta-D-fructofuranose 6-phosphate  (system)
   Genes: WP_117809201.1
Subsystem: 1,5-anhydrofructose degradation

1. phosphohexose isomerase;phosphoglucose isomerase;glucose-6-phosphate isomerase;Glucose-6-phosphate isomerase;glucose 6-phosphate isomerase, EC 5.3.1.9
   D-glucose-6-phosphate <-> beta-D-fructofuranose 6-phosphate  (system)
   Genes: WP_004299377.1
Subsystem: D-sorbitol biosynthesis I

1. phosphohexose isomerase;phosphoglucose isomerase;glucose-6-phosphate isomerase;Glucose-6-phosphate isomerase;glucose 6-phosphate isomerase, EC 5.3.1.9
   D-glucose-6-phosphate <-> beta-D-fructofuranose 6-phosphate  (system)
   Genes: WP_004299377.1
Subsystem: sucrose biosynthesis III

1. phosphopantothenoylcysteine decarboxylase;4'-phosphopantothenoylcysteine decarboxylase, EC 4.1.1.36
   H+ + (R)-4'-phosphopantothenoyl-L-cysteine -> CO2 + 4'-phosphopantetheine  (system)
   Genes: WP_128858910.1
2. 4'-phosphopantetheine adenylyltransferase;pantetheine-phosphate adenylyltransferase;4'-phosphopantotheine adenylyltransferase, EC 2.7.7.3
   ATP + 4'-phosphopantetheine + H+ -> 3'-dephospho-CoA + diphosphate  (system)
   Genes: WP_004298426.1
Subsystem: coenzyme A biosynthesis II (eukaryotic)

1. serine acetyltransferase;serine O-acetyltransferase, EC 2.3.1.30
   acetyl-CoA + L-serine -> O-acetyl-L-serine + CoA  (system)
   Genes: WP_141408684.1
Subsystem: D-cycloserine biosynthesis

1. serine acetyltransferase;serine O-acetyltransferase, EC 2.3.1.30
   acetyl-CoA + L-serine -> O-acetyl-L-serine + CoA  (system)
   Genes: WP_141408684.1
Subsystem: L-cysteine biosynthesis VII (from S-sulfo-L-cysteine)

1. serine acetyltransferase;serine O-acetyltransferase, EC 2.3.1.30
   acetyl-CoA + L-serine -> O-acetyl-L-serine + CoA  (system)
   Genes: WP_141408684.1
Subsystem: seleno-amino acid biosynthesis (plants)

1. methionine adenosyltransferase;S-adenosylmethionine synthetase;S-adenosylmethionine synthase, EC 2.5.1.6
   ATP + L-methionine + H2O -> diphosphate + phosphate + S-Adenosyl-L-methionine  (system)
   Genes: WP_008023738.1
Subsystem: 2'-deoxymugineic acid phytosiderophore biosynthesis

1. methionine adenosyltransferase;S-adenosylmethionine synthetase;S-adenosylmethionine synthase, EC 2.5.1.6
   ATP + L-methionine + H2O -> diphosphate + phosphate + S-Adenosyl-L-methionine  (system)
   Genes: WP_008023738.1
Subsystem: S-adenosyl-L-methionine biosynthesis

1. methionine adenosyltransferase;S-adenosylmethionine synthetase;S-adenosylmethionine synthase, EC 2.5.1.6
   ATP + L-methionine + H2O -> diphosphate + phosphate + S-Adenosyl-L-methionine  (system)
   Genes: WP_008023738.1
Subsystem: ethylene biosynthesis I (plants)

1. omega-hydroxy-beta-dihydromenaquinone-9  sulfotransferase
   omega-hydroxy-beta-dihydromenaquinone-9 + 3'-phosphoadenylyl-sulfate -> adenosine 3',5'-bisphosphate + omega-sulfo-beta-dihydromenaquinone-9 + H+  (system)
   Genes: WP_004311448.1
   Evidence: PMID 18928249
Subsystem: omega-sulfo-II-dihydromenaquinone-9 biosynthesis

1. NMN amidohydrolase, EC 3.5.1.42
   beta-nicotinamide D-ribonucleotide + H2O -> ammonium + beta-nicotinate D-ribonucleotide  (system)
   Genes: WP_008775676.1
Subsystem: NAD salvage pathway II (PNC IV cycle)

1. nicotinate phosphoribosyltransferase;nicotinate phosphoribosyl transferase, EC 6.3.4.21
   ATP + nicotinate + 5-phospho-alpha-D-ribose 1-diphosphate + H2O -> ADP + beta-nicotinate D-ribonucleotide + diphosphate + phosphate  (system)
   Genes: WP_141409510.1
Subsystem: NAD salvage pathway I (PNC VI cycle)

1. nicotinate phosphoribosyltransferase;nicotinate phosphoribosyl transferase, EC 6.3.4.21
   ATP + nicotinate + 5-phospho-alpha-D-ribose 1-diphosphate + H2O -> ADP + beta-nicotinate D-ribonucleotide + diphosphate + phosphate  (system)
   Genes: WP_141409510.1
Subsystem: NAD salvage pathway V (PNC V cycle)

1. 2-oxo-6-methylthiohexanoate aminotransferase
   Amino-Acids-20 + 6-(methylsulfanyl)-2-oxohexanoate <-> 2-Oxo-carboxylates + L-dihomomethionine  (system)
   Genes: WP_074706631.1
Subsystem: aliphatic glucosinolate biosynthesis, side chain elongation cycle

1. NAD kinase;NAD(+) kinase, EC 2.7.1.23
   ATP + NAD+ -> ADP + NADP+ + H+  (system)
   Genes: WP_004305502.1
Subsystem: NAD phosphorylation and dephosphorylation

1. NAD kinase;NAD(+) kinase, EC 2.7.1.23
   ATP + NAD+ -> ADP + NADP+ + H+  (system)
   Genes: WP_004305502.1
Subsystem: NAD phosphorylation and transhydrogenation

1. N-acetylglucosamine kinase;N-acetyl-D-glucosamine kinase, EC 2.7.1.59
   ATP + N-Acetyl-D-glucosamine -> ADP + N-Acetyl-D-glucosamine 6-phosphate + H+  (system)
   Genes: WP_004307234.1 or INE92_RS15730
Subsystem: N-acetylglucosamine degradation II

1. inositol-3-phosphate synthase;inositol-1-phosphate synthase;1L-inositol 1-phosphate synthase;myo-inositol-3-monophosphate synthase, EC 5.5.1.4
   D-glucose-6-phosphate -> 1D-myo-inositol 3-monophosphate  (system)
   Genes: INE92_RS10620
Subsystem: 1D-myo-inositol hexakisphosphate biosynthesis III (Spirodela polyrrhiza)

1. inositol-3-phosphate synthase;inositol-1-phosphate synthase;1L-inositol 1-phosphate synthase;myo-inositol-3-monophosphate synthase, EC 5.5.1.4
   D-glucose-6-phosphate -> 1D-myo-inositol 3-monophosphate  (system)
   Genes: INE92_RS10620
Subsystem: 1D-myo-inositol hexakisphosphate biosynthesis IV (Dictyostelium)

1. inositol-3-phosphate synthase;inositol-1-phosphate synthase;1L-inositol 1-phosphate synthase;myo-inositol-3-monophosphate synthase, EC 5.5.1.4
   D-glucose-6-phosphate -> 1D-myo-inositol 3-monophosphate  (system)
   Genes: INE92_RS10620
Subsystem: di-myo-inositol phosphate biosynthesis

1. inositol-3-phosphate synthase;inositol-1-phosphate synthase;1L-inositol 1-phosphate synthase;myo-inositol-3-monophosphate synthase, EC 5.5.1.4
   D-glucose-6-phosphate -> 1D-myo-inositol 3-monophosphate  (system)
   Genes: INE92_RS10620
Subsystem: mycothiol biosynthesis

1. inositol-3-phosphate synthase;inositol-1-phosphate synthase;1L-inositol 1-phosphate synthase;myo-inositol-3-monophosphate synthase, EC 5.5.1.4
   D-glucose-6-phosphate -> 1D-myo-inositol 3-monophosphate  (system)
   Genes: INE92_RS10620
Subsystem: myo-inositol biosynthesis

1. inositol-3-phosphate synthase;inositol-1-phosphate synthase;1L-inositol 1-phosphate synthase;myo-inositol-3-monophosphate synthase, EC 5.5.1.4
   D-glucose-6-phosphate -> 1D-myo-inositol 3-monophosphate  (system)
   Genes: INE92_RS10620
Subsystem: phosphatidylinositol biosynthesis I (bacteria)

1. 4-deoxy-beta-L-erythro-hex-4-enopyranuronosyl-(1,4)-D-N-sulfoglucosamine hydrolase, EC 3.2.1.56
   4-deoxy-beta-L-erythro-hex-4-enopyranuronosyl-(1,4)-D-N-sulfoglucosamine + H2O -> 4-deoxy-L-threo-hex-4-enopyranuronate + N-sulfo-D-glucosamine  (system)
   Genes: WP_004308000.1 or WP_074707721.1 or WP_087320583.1 or WP_118194746.1 or WP_118408654.1 or WP_141408664.1
   Evidence: PMID 4730325
Subsystem: heparan sulfate degradation

1. oligo-ulvan beta-glucuronyl hydrolase
   4-deoxy-L-threo-hex-4-enopyranosiduronate-alpha-L-rhamnopyranose 3-sulfate + H2O -> 4-deoxy-L-threo-hex-4-enopyranuronate + Rha3S  (system)
   Genes: WP_008023255.1 or WP_008775427.1 or WP_117809938.1 or WP_141408917.1
   Evidence: PMID 24407291
Subsystem: ulvan degradation

1. 4-deoxy-beta-L-erythro-hex-4-enopyranuronosyl-(1,4)-D-N-sulfoglucosamine 6-O-sulfate hydrolase, EC 3.2.1.56
   4-deoxy-beta-L-erythro-hex-4-enopyranuronosyl-(1,4)-D-N-sulfoglucosamine 6-O-sulfate + H2O -> 4-deoxy-L-threo-hex-4-enopyranuronate + N,6-O-disulfo-D-glucosamine  (system)
   Genes: WP_004308000.1 or WP_074707721.1 or WP_087320583.1 or WP_118194746.1 or WP_118408654.1 or WP_141408664.1
   Evidence: PMID 4730325
Subsystem: heparin degradation

1. phosphomannose isomerase;mannose-6-phosphate isomerase, EC 5.3.1.8
   D-mannose-6-phosphate <-> beta-D-fructofuranose 6-phosphate  (system)
   Genes: WP_117809201.1
Subsystem: D-mannose degradation

1. phosphomannose isomerase;mannose-6-phosphate isomerase, EC 5.3.1.8
   D-mannose-6-phosphate <-> beta-D-fructofuranose 6-phosphate  (system)
   Genes: WP_117809201.1
Subsystem: mannitol biosynthesis

1. phosphomannose isomerase;mannose-6-phosphate isomerase, EC 5.3.1.8
   D-mannose-6-phosphate <-> beta-D-fructofuranose 6-phosphate  (system)
   Genes: WP_117809201.1
Subsystem: mannitol degradation II